Energy Metabolism in Clostridium disporicum 2789STDY5834856
Subsystem of EMBL GEMs Clostridium disporicum 2789STDY5834856, a genome-scale metabolic model of Clostridium disporicum 2789STDY5834856. It holds 4 reactions and 6 genes.
The model file names no subsystems; reactions are grouped by the subsystem or pathway that their identifiers have in BiGG, VMH, KEGG or MetaCyc, so a group may be only a fragment of its pathway.

1. Ferredoxin NADH linked hydrogenase
   3 H+ + NADH + Ferredoxin (reduced form 4:2) -> 2 H2 + NAD+ + Ferredoxin (oxidized form 4:2)  (cytosol)
   Genes: WP_055267319.1 and WP_055267321.1 and WP_055267323.1

2. Ferredoxin NADPH linked hydrogenase
   2 H2 + NADP+ + Ferredoxin (oxidized form 4:2) <-> 3 H+ + NADPH + Ferredoxin (reduced form 4:2)  (cytosol)
   Genes: WP_055267319.1 and WP_055267321.1 and WP_055267323.1

3. Rubredoxin oxidoreductase
   NADH + 2 Rubredoxin oxidized -> H+ + NAD+ + 2 Rubredoxin reduced  (cytosol)
   Genes: WP_055263617.1 and WP_055264246.1

4. Rubredoxin oxygen reductase
   4 H+ + O2 + 4 Rubredoxin reduced -> 2 H2O + 4 Rubredoxin oxidized  (cytosol)
   Genes: WP_055264246.1 and WP_055267354.1